curacin A biosynthesis in an organism or community that the file does not name
Subsystem of GCA_000026225.1 (dienerlab/2026_strain_course), a genome-scale metabolic model of an organism or community that the file does not name. It holds 3 reactions and 6 genes.

- H+ + Malonyl-CoA → CO2 + Acetyl-CoA in the cytosol. malonyl-CoA carboxy-lyase (acetyl-CoA-forming) (EC 4.1.1.9), encoded by CU928158_2_1190 or CU928158_2_1733 or CU928158_2_2974 or CU928158_2_2976 or CU928158_2_2977.
- Methylmalonyl-CoA → CO2 + Propionyl-CoA in the cytosol. Methylmalonyl-CoA carboxy-lyase (EC 4.1.1.9), encoded by CU928158_2_25 or CU928158_2_1190 or CU928158_2_1733 or CU928158_2_2974 or CU928158_2_2976 or CU928158_2_2977.
- H+ + L-methylmalonyl-CoA → CO2 + Propionyl-CoA in the cytosol. methylmalonyl-CoA carboxy-lyase (EC 4.1.1.9), encoded by CU928158_2_25 or CU928158_2_1190 or CU928158_2_1733 or CU928158_2_2974 or CU928158_2_2976 or CU928158_2_2977.